Pentose and glucuronate interconversions in Escherichia coli 2866450
Subsystem of AGORA2 Escherichia coli 2866450, a genome-scale metabolic model of Escherichia coli 2866450, version 2.01. It holds 29 reactions and 48 genes.

1. 2-dehydro-3-deoxy-D-pentonate aldolase
   2-Dehydro-3-deoxy-L-pentonate <-> glycolaldehyde + Pyruvate  (cytosol)
   Genes: WP_001198699.1

2. 2-Dehydro-3-deoxy-D-fuconate glycolaldehyde
   2-Dehydro-3-deoxy-D-fuconate <-> (R)-lactaldehyde + Pyruvate  (cytosol)
   Genes: WP_001198699.1

3. lacaldehyde reductase (R-propane-1,2-diol forming), EC 1.1.1.77
   H+ + (R)-lactaldehyde + NADH <-> (R)-propane-1,2-diol + NAD+  (cytosol)
   Genes: EC2866450_RS16405 or WP_000013588.1
   MetaNetX MNXR30684

4. arabinose-5-phosphate isomerase, EC 5.3.1.13
   D-ribulose 5-phosphate(2-) <-> D-Arabinose 5-phosphate  (cytosol)
   Genes: EC2866450_RS19390 or EC2866450_RS16725
   MetaNetX MNXR300

5. ATP:D-arabinose 5-phosphotransferase
   D-Arabinose + ATP <-> ADP + D-Arabinose 5-phosphate + H+  (cytosol)
   Genes: EC2866450_RS22010
   MetaNetX MNXR8073

6. altronate hydrolase, EC 4.2.1.7
   D-Altronate -> 2-Dehydro-3-deoxy-D-gluconate + H2O  (cytosol)
   Genes: EC2866450_RS18845
   MetaNetX MNXR686

7. 2-dehydro-3-deoxygluconokinase, EC 2.7.1.178, 2.7.1.45
   2-Dehydro-3-deoxy-D-gluconate + ATP -> 2-Dehydro-3-deoxy-D-gluconate 6-phosphate + ADP + H+  (cytosol)
   Genes: EC2866450_RS21065

8. 2-deoxy-D-gluconate 3-dehydrogenase
   2-Dehydro-3-deoxy-D-gluconate + NAD+ <-> 2,5-Diketo-3-deoxy-D-gluconate + H+ + NADH  (cytosol)
   Genes: WP_000603517.1 or EC2866450_RS16720

9. L-arabinose isomerase, EC 5.3.1.4
   L-arabinose <-> L-Ribulose  (cytosol)
   Genes: (WP_000151734.1 or EC2866450_RS01170) or (WP_003965661.1 or EC2866450_RS12270 or EC2866450_RS09870)
   MetaNetX MNXR5440

10. 2-deoxy-D-gluconate 3-dehydrogenase
   2-Deoxy-D-gluconate + NAD+ <-> 3-Dehydro-2-deoxy-D-gluconate + H+ + NADH  (cytosol)
   Genes: WP_000603517.1 or EC2866450_RS16720

11. D ribose aldose ketose isomerase
   D-ribose <-> D-ribulose  (cytosol)
   Genes: EC2866450_RS07925
   MetaNetX MNXR71594

12. L-Galactono-1,4-lactone:oxygen 3-oxidoreductase
   L-Galactono-1,4-lactone + O2 <-> L-ascorbate + Hydrogen peroxide + H+  (cytosol)
   Genes: WP_000853959.1

13. D-Galactono-1,4-lactone hydroxyacylhydrolase
   gamma-D-Galactonolactone + H2O <-> D-Galactonate + H+  (cytosol)
   Genes: WP_000635545.1

14. ATP:D-galacturonate 1-phosphotransferase
   ATP + D-Galacturonate <-> ADP + D-Galacturonate 1-phosphate  (cytosol)
   Genes: WP_001295424.1

15. glucuronate isomerase (D-glucuronate), EC 5.3.1.12
   D-glucuronate <-> D-Fructuronate  (cytosol)
   Genes: EC2866450_RS18850 or WP_000187441.1
   MetaNetX MNXR2849

16. Mannonate oxidoreductase, EC 1.1.1.57
   D-Mannonate + NAD+ <-> D-Fructuronate + H+ + NADH  (cytosol)
   Genes: (WP_000848233.1 or WP_000527756.1 or EC2866450_RS25595 or EC2866450_RS09630) or WP_000208194.1
   MetaNetX MNXR3421

17. glucuronate isomerase (D-galacturonate), EC 5.3.1.12
   D-Galacturonate <-> D-Tagaturonate  (cytosol)
   Genes: EC2866450_RS18850 or WP_000187441.1
   MetaNetX MNXR84894

18. tagaturonate reductase, EC 1.1.1.58
   D-Altronate + NAD+ <-> H+ + NADH + D-Tagaturonate  (cytosol)
   Genes: WP_000854643.1 or EC2866450_RS09485
   MetaNetX MNXR4977

19. 3-keto-L-gulonate 6-phosphate decarboxylase, EC 4.1.1.85
   3-keto-L-gulonate-6-phosphate + H+ -> CO2 + L-Xylulose 5-phosphate  (cytosol)
   Genes: EC2866450_RS24760
   MetaNetX MNXR3177

20. L-ribulose-5-phosphate 3-epimerase, EC 5.1.3.22, 5.-.-.-
   L-Ribulose 5-phosphate <-> L-Xylulose 5-phosphate  (cytosol)
   Genes: 1116028.3.3959_38.peg
   MetaNetX MNXR5347

21. D-mannonate hydrolyase, EC 4.2.1.8
   D-Mannonate -> 2-Dehydro-3-deoxy-D-gluconate + H2O  (cytosol)
   Genes: WP_000438591.1 or EC2866450_RS25590
   MetaNetX MNXR3617

22. ATP:D-ribulose-5-phosphate 1-phosphotransferase, EC 2.7.1.19
   ATP + D-ribulose 5-phosphate(2-) <-> ADP + H+ + D-Ribulose 1,5-bisphosphate  (cytosol)
   Genes: WP_001274680.1 or EC2866450_RS25975
   MetaNetX MNXR8268

23. L-ribulose-phosphate 4-epimerase, EC 5.1.3.4
   L-Ribulose 5-phosphate <-> D-xylulose 5-phosphate(2-)  (cytosol)
   Genes: WP_001170846.1 or WP_000888642.1 or EC2866450_RS01165
   MetaNetX MNXR4588

24. Rhamnulokinase, EC 2.7.1.5
   ATP + L-xylulose <-> ADP + H+ + L-Xylulose 1-phosphate  (cytosol)
   Genes: EC2866450_RS23085 or WP_000144035.1
   MetaNetX MNXR73818

25. UDP-glucose 4,6-hydro-lyase (UDP-4-dehydro-6-deoxy-D-glucose-forming)
   UDPglucose <-> H2O + UDP-4-dehydro-6-deoxy-D-glucose  (cytosol)
   Genes: EC2866450_RS25590 or WP_000438591.1

26. UDPglucoseNAD+ oxidoreductase, EC 1.1.1.22
   H2O + 2 NAD+ + UDPglucose <-> 3 H+ + 2 NADH + UDP-D-glucuronate  (cytosol)
   Genes: WP_000704862.1 or EC2866450_RS12170
   MetaNetX MNXR70030

27. xylose isomerase, EC 5.3.1.5
   aldehydo-D-xylose <-> D-xylulose  (cytosol)
   Genes: (WP_001465685.1 or WP_001708307.1 or WP_001149592.1 or EC2866450_RS21290) or (WP_000790009.1 or EC2866450_RS23745)
   MetaNetX MNXR93714

28. 3-Dehydro-L-gulonate:NAD+ 2-oxidoreductase, EC 1.1.1.130
   3-dehydro-L-gulonate + NADP+ <-> (4R,5S)-4,5,6-trihydroxy-2,3-dioxohexanoate + H+ + NADPH  (cytosol)
   Genes: EC2866450_RS21345 or EC2866450_RS21345
   MetaNetX MNXR5409

29. 2,3 dioxo-L-gulonate reductase, EC 1.1.1.-
   (4R,5S)-4,5,6-trihydroxy-2,3-dioxohexanoate + H+ + NADH -> 3-dehydro-L-gulonate + NAD+  (cytosol)
   Genes: EC2866450_RS21345 or EC2866450_RS21345
   MetaNetX MNXR1722